Pentose phosphate pathway in Pseudomonas fluorescens F113
Subsystem of EMBL GEMs Pseudomonas fluorescens F113, a genome-scale metabolic model of Pseudomonas fluorescens F113. It holds 12 reactions and 12 genes.
The model file names no subsystems; reactions are grouped by the subsystem or pathway that their identifiers have in BiGG, VMH, KEGG or MetaCyc, so a group may be only a fragment of its pathway.

1. Glucose 6-phosphate dehydrogenase, EC 1.1.1.49
   D-Glucose 6-phosphate + NADP+ ⇌ 6-phospho-D-glucono-1,5-lactone + H+ + NADPH  (cytosol)
   Genes: WP_014336921.1

2. 6-phosphogluconolactonase, EC 3.1.1.31
   6-phospho-D-glucono-1,5-lactone + H2O → 6-Phospho-D-gluconate + H+  (cytosol)
   Genes: WP_014339062.1 or WP_041475767.1

3. 6-phosphogluconate dehydratase, EC 4.2.1.12
   6-Phospho-D-gluconate → 2-Dehydro-3-deoxy-D-gluconate 6-phosphate + H2O  (cytosol)
   Genes: WP_014336911.1 or dgcA [WP_014340592_1]

4. 2-dehydro-3-deoxy-phosphogluconate aldolase, EC 4.1.2.55
   2-Dehydro-3-deoxy-D-gluconate 6-phosphate → Glyceraldehyde 3-phosphate + Pyruvate  (cytosol)
   Genes: HU749_RS07675 [WP_013692437_1]

5. Transaldolase, EC 2.2.1.2
   Glyceraldehyde 3-phosphate + Sedoheptulose 7-phosphate ⇌ D-Erythrose 4-phosphate + D-Fructose 6-phosphate  (cytosol)
   Genes: tal [WP_003199698_1]

6. Transketolase, EC 2.2.1.1
   D-Erythrose 4-phosphate + D-Xylulose 5-phosphate ⇌ D-Fructose 6-phosphate + Glyceraldehyde 3-phosphate  (cytosol)
   Genes: WP_014340626.1

7. Transketolase, EC 2.2.1.1
   Alpha-D-Ribose 5-phosphate + D-Xylulose 5-phosphate ⇌ Glyceraldehyde 3-phosphate + Sedoheptulose 7-phosphate  (cytosol)
   Genes: WP_014340626.1

8. Phosphogluconate dehydrogenase, EC 1.1.1.44
   6-Phospho-D-gluconate + NADP+ → CO2 + NADPH + D-Ribulose 5-phosphate  (cytosol)
   Genes: WP_014338140.1

9. Ribulose 5-phosphate 3-epimerase, EC 5.1.3.1
   D-Ribulose 5-phosphate ⇌ D-Xylulose 5-phosphate  (cytosol)
   Genes: rpe [WP_014340498_1]

10. Ribose-5-phosphate isomerase, EC 5.3.1.6
   Alpha-D-Ribose 5-phosphate ⇌ D-Ribulose 5-phosphate  (cytosol)
   Genes: rpiA [WP_014336005_1]

11. Glucose 6 phosphate isomerase, EC 5.3.1.9
   D-Glucose 6-phosphate ⇌ Beta D glucose 6 phosphate  (cytosol)
   Genes: pgi [WP_014340245_1]

12. Beta-D-Glucose-6-phosphate NADP+ 1-oxoreductase, EC 1.1.1.49
   NADP+ + Beta D glucose 6 phosphate → 6-phospho-D-glucono-1,5-lactone + H+ + NADPH  (cytosol)
   Genes: WP_014336921.1

Genes: HU749_RS07675, WP_014336911.1, dgcA, WP_014336921.1, pgi, WP_014338140.1, WP_014339062.1, WP_041475767.1, rpe, rpiA, tal, WP_014340626.1